Pathway: Exopolysaccharide biosynthesis - Undibacterium sp. YM2
KEGG pathway uny00543
Organism: Undibacterium sp. YM2 (Prokaryotes > Bacteria > Betaproteobacteria > Undibacterium)
Derived from the reference map by orthology, which does not show that the pathway is active here.
Only part of this genome's gene assignments is listed here.
Class: Metabolism > Glycan biosynthesis and metabolism

## Genes
  wssH (UNDYM_1735): cellulose acetylase [K19294]
